One subsystem of CS_bin_19_pep (JianfengLiu1/Biohydrogen_GEMs_iMeta), a genome-scale metabolic model of an organism or community that the file does not name: 6 reactions and 6 genes.
The model file names no subsystems; reactions are grouped by the subsystem or pathway that their identifiers have in BiGG, VMH, KEGG or MetaCyc, so a group may be only a fragment of its pathway.

reaction | equation | compartment | EC | gene rule | PMID
ATP synthase (four protons for one ATP) (periplasm) | ADP [cytosol] + 4 H+ [periplasm] + Phosphate [cytosol] ⇌ ATP [cytosol] + H2O [cytosol] + 3 H+ [cytosol] | several | 3.6.3.14 | CS_bin_19_GM001442 or (CS_bin_19_GM001442 and CS_bin_19_GM001449) or (CS_bin_19_GM001442 and CS_bin_19_GM001449 and CS_bin_19_GM001450) | -
Calcium transport via ABC system | ATP [cytosol] + Calcium [extracellular space] + H2O [cytosol] → ADP [cytosol] + Calcium [cytosol] + H+ [cytosol] + Phosphate [cytosol] | several | 3.6.3.8 | CS_bin_19_GM000246 | -
Cytochrome oxidase bo3 (ubiquinol-8: 4 protons) (periplasm) | 4 H+ [cytosol] + 0.5 O2 [cytosol] + Ubiquinol-8 [cytosol] → H2O [cytosol] + 4 H+ [periplasm] + Ubiquinone-8 [cytosol] | several | - | - | -
Thioredoxin reductase (NADPH) | H+ + NADPH + Oxidized thioredoxin → NADP+ + Reduced thioredoxin | cytosol | 1.6.4.5, 1.8.1.9 | CS_bin_19_GM000028 or CS_bin_19_GM001151 or (CS_bin_19_GM000028 and CS_bin_19_GM001151) | -
Quinol monooxygenase (menaquinol 8) | Menaquinol 8 + 2 O2 → 2 H+ + Menaquinone 8 + 2 Superoxide anion | cytosol | - | - | -
NADH dehydrogenase (menaquinone-8 & 3 protons) (periplasm) | 4 H+ [cytosol] + Menaquinone 8 [cytosol] + NADH [cytosol] → 3 H+ [periplasm] + Menaquinol 8 [cytosol] + NAD+ [cytosol] | several | 1.6.5.3 | - | -

Subsystem: Oxidative Phosphorylation